One subsystem of blankName (saracardoso/Metabolic_Models), a genome-scale metabolic model of Homo sapiens: 33 reactions and 47 genes.

- acetaldehyde + H2O + NAD+ => acetate + 2 H+ + NADH in the cytosol. MAR01568 (EC 1.2.1.4, 1.2.1.5), encoded by ALDH3B1 or ALDH3A1 or ALDH3B2 or ALDH1A3. PMID 11790142, 2060039, 2549038, 4387261, 8155713, 8328987. Rhea 25295, 25294; KEGG R00710; MetaNetX MNXR95749. Closed in the default model.
- malate + NAD+ => CO2 + NADH + pyruvate in the mitochondria. MAR04087 (EC 1.1.1.38, 1.1.1.39), encoded by ME2 or ME3. PMID 15989682, 16171388, 4407365, 4778267, 7757881, 8106447. KEGG R00214; MetaNetX MNXR101446. Closed in the default model.
- ATP + HCO3- + pyruvate => ADP + H+ + OAA + Pi in the mitochondria. MAR04143 (EC 6.4.1.1), encoded by PC. PMID 12437512, 7918683. Rhea 20845, 20844; KEGG R00344; MetaNetX MNXR102391.
- GTP + OAA => CO2 + GDP + PEP in the mitochondria. MAR04103 (EC 4.1.1.32), encoded by PCK2. PMID 11851336, 14505680, 728402, 8325643, 8645161. Rhea 10389, 10388; KEGG R00431; MetaNetX MNXR102487. Closed in the default model.
- H+ + NADH + pyruvate <=> L-lactate + NAD+ in the mitochondria. MAR04280 (EC 1.1.1.27), encoded by LDHB or LDHA or UEVLD or LDHC or LDHAL6A or LDHAL6B. PMID 12042361, 17045662, 7449128, 9927705, 18253497. KEGG R00703; MetaNetX MNXR101040.
- malate + NADP+ => CO2 + NADPH + pyruvate in the cytosol. MAR04089 (EC 1.1.1.38, 1.1.1.40), encoded by RWDD2A or ME1. PMID 15989682, 16171388, 1935931, 4407365, 4778267, 7757881, 8106447. KEGG R00216; MetaNetX MNXR101443. Closed in the default model.
- D-lactate + NAD+ <=> H+ + NADH + pyruvate in the cytosol. MAR08512 (EC 1.1.2.4), encoded by LDHD. KEGG R00704; MetaNetX MNXR101037.
- malate + NADP+ => CO2 + NADPH + pyruvate in the mitochondria. MAR04091 (EC 1.1.1.38, 1.1.1.40), encoded by ME2 or ME3. PMID 15989682, 16171388, 1935931, 4407365, 4778267, 7757881, 8106447. KEGG R00216; MetaNetX MNXR101443. Closed in the default model.
- acetyl-CoA + H2O => acetate + CoA + H+ in the cytosol. MAR04093 (EC 3.1.2.1), encoded by ACOT12. PMID 11322891, 12545200, 16951743, 34392, 6151837, 7696329. Rhea 20290, 20289; KEGG R00227; MetaNetX MNXR95363. Closed in the default model.
- acetyl-CoA + H2O => acetate + CoA + H+ in the mitochondria. MAR04095 (EC 3.1.2.1), encoded by ACOT12. PMID 11322891, 12545200, 16951743, 34392, 6151837, 7696329. Rhea 20290, 20289; KEGG R00227; MetaNetX MNXR95363. Closed in the default model.
- GTP + OAA => CO2 + GDP + PEP in the cytosol. MAR04101 (EC 4.1.1.32), encoded by PCK1. PMID 11851336, 14505680, 728402, 8325643, 8645161. Rhea 10389, 10388; KEGG R00431; MetaNetX MNXR102487. Closed in the default model.
- CDP + H+ + PEP => CTP + pyruvate in the cytosol. MAR04193 (EC 2.7.1.40), encoded by PKM or PKLR. PMID 1009117, 7154942. Rhea 56954, 56952; KEGG R00572; MetaNetX MNXR103373.
- acetone + H+ + NADPH + O2 => H2O + hydroxyacetone + NADP+ in the cytosol. MAR08498, encoded by CYP2E1. MetaNetX MNXR95423. Closed in the default model.
- H+ + hydroxyacetone + NADPH + O2 => 2 H2O + methylglyoxal + NADP+ in the cytosol. MAR08499, encoded by CYP2E1. MetaNetX MNXR95422. Closed in the default model.
- GSH + methylglyoxal => (R)-S-lactoylglutathione in the cytosol. MAR03853 (EC 4.4.1.5), encoded by GLO1 or GLOD4. Rhea 19071, 19069; KEGG R02530; MetaNetX MNXR100355.
- (R)-S-lactoylglutathione + H2O => D-lactate + GSH + H+ in the cytosol. MAR03857 (EC 3.1.2.6), encoded by HAGH or HAGHL. KEGG R01736; MetaNetX MNXR100353. Closed in the default model.
- D-lactate [cytosol] + 2 ferricytochrome C [mitochondria] => 2 ferrocytochrome C [mitochondria] + 2 H+ [cytosol] + pyruvate [cytosol]. MAR03859 (EC 1.1.2.4), encoded by LDHD or CYB5D1. KEGG R00197; MetaNetX MNXR106428. Closed in the default model.
- (R)-S-lactoylglutathione + H+ + NADH => D-lactaldehyde + GSH + NAD+ in the cytosol. MAR08502 (EC 1.1.1.1), encoded by ADHFE1 or ADH6 or ADH1A or ADH7 or ADH1B or ADH5 or ADH4 or ADH1C. KEGG R03082; MetaNetX MNXR101009. Closed in the default model.
- D-lactaldehyde + H2O + NAD+ => D-lactate + 2 H+ + NADH in the cytosol. MAR08504 (EC 1.2.1.3), encoded by ALDH3A2 or ALDH2 or ALDH1B1 or ALDH9A1 or ALDH7A1. KEGG R01735; MetaNetX MNXR101019.
- D-lactaldehyde + H+ + NADPH => NADP+ + propane-1,2-diol in the cytosol. MAR08509 (EC 1.1.1.21, 1.1.1.2), encoded by AKR7A2 or AKR1B1 or AKR1A1. MetaNetX MNXR103108.
- NAD+ + propane-1,2-diol => D-lactaldehyde + H+ + NADH in the cytosol. MAR08507, encoded by ADHFE1 or ADH6 or PTGR3 or ADH1A or ADH7 or ADH1B or ADH5 or ADH4 or ADH1C. MetaNetX MNXR95713. Closed in the default model.
- NAD+ + propane-1,2-diol => H+ + lactaldehyde + NADH in the cytosol. MAR08508, encoded by ADHFE1 or ADH6 or PTGR3 or ADH1A or ADH7 or ADH1B or ADH5 or ADH4 or ADH1C. MetaNetX MNXR95714. Closed in the default model.
- H+ + lactaldehyde + NADPH => NADP+ + propane-1,2-diol in the cytosol. MAR03855 (EC 1.1.1.21), encoded by AKR1B1 or AKR1B10. KEGG R02577; MetaNetX MNXR107414. Closed in the default model.
- H2O + lactaldehyde + NAD+ => 2 H+ + L-lactate + NADH in the cytosol. MAR08503 (EC 1.2.1.4, 1.2.1.5), encoded by ALDH3B1 or ALDH3A2 or ALDH3A1 or ALDH3B2 or ALDH9A1 or ALDH7A1 or ALDH1A3. MetaNetX MNXR101018. Closed in the default model.
- 2 ferricytochrome C [mitochondria] + L-lactate [cytosol] => 2 ferrocytochrome C [mitochondria] + 2 H+ [cytosol] + pyruvate [cytosol]. MAR08514 (EC 1.1.2.4), encoded by LDHD or CYB5D1. KEGG R00196. Closed in the default model.
- H+ + methylglyoxal + NADH => lactaldehyde + NAD+ in the cytosol. MAR03854 (EC 1.1.1.21), encoded by AKR1B1 or AKR1B10. KEGG R02531; MetaNetX MNXR95715. Closed in the default model.
- H+ + methylglyoxal + NADPH => hydroxyacetone + NADP+ in the cytosol. MAR08497 (EC 1.1.1.21, 1.1.1.2), encoded by AKR7A2 or AKR1B1 or AKR1A1. Rhea 27988, 27986; KEGG R02528; MetaNetX MNXR95788. Closed in the default model.
- H+ + hydroxyacetone + NADPH => NADP+ + propane-1,2-diol in the cytosol. MAR08500 (EC 1.1.1.21, 1.1.1.2), encoded by AKR7A2 or AKR1B1 or AKR1A1. MetaNetX MNXR95789. Closed in the default model.
- H+ + methylglyoxal + NADPH => D-lactaldehyde + NADP+ in the cytosol. MAR08501 (EC 1.1.1.79, 1.1.1.81), encoded by GRHPR. MetaNetX MNXR101007.
- H2O + lactaldehyde + NAD+ => 2 H+ + L-lactate + NADH in the mitochondria. MAR08506 (EC 1.2.1.3), encoded by ALDH3A2 or ALDH2 or ALDH1B1 or ALDH9A1 or ALDH7A1. MetaNetX MNXR101018. Closed in the default model.
- (R)-S-lactoylglutathione + H2O => D-lactate + GSH + H+ in the mitochondria. MAR08511 (EC 3.1.2.6), encoded by HAGH or HAGHL. KEGG R01736; MetaNetX MNXR100353.
- DHAP => methylglyoxal + Pi in the cytosol. MAR08516, encoded by AUH. Rhea 17938, 17937; KEGG R01016; MetaNetX MNXR101551. Closed in the default model.
- GAP => methylglyoxal + Pi in the cytosol. MAR08517 (EC 4.2.3.3), no gene assigned. KEGG R01016; MetaNetX MNXR101551, MNXR101552. Closed in the default model.

Genes: ALDH3B1, ALDH3A1, ALDH3B2, ALDH1A3, GLO1, GLOD4, AKR1B1, AKR1B10, HAGH, HAGHL, LDHD, CYB5D1, ME2, ME3, RWDD2A, ME1, ACOT12, PCK1, PCK2, PC, PKM, PKLR, AKR7A2, AKR1A1, CYP2E1, GRHPR, ADHFE1, ADH6, ADH1A, ADH7, ADH1B, ADH5, ADH4, ADH1C, ALDH3A2, ALDH9A1, ALDH7A1, ALDH2, ALDH1B1, PTGR3, AUH, LDHB, LDHA, UEVLD, LDHC, LDHAL6A, LDHAL6B

Subsystem: Pyruvate metabolism